Reactions with no subsystem in an organism or community that the file does not name (part 2 of 2)
Subsystem of Neuro SBML fbc format (chaplenf/microBiome-v2.1), a genome-scale metabolic model of an organism or community that the file does not name. It holds 302 reactions and 178 genes.

- NADPH + H+ + 11-methyl-3-oxo-dodecanoyl-ACP <=> NADP + 11-methyl-3-hydroxy-dodecanoyl-ACP in the cytosol. 11-methyl-3-oxo-dodecanoyl-ACP:NADP+ oxidoreductase (EC 1.1.1.0), encoded by peg__SBML_DOT__1581 [peg_._1581].
- 11-methyl-3-hydroxy-dodecanoyl-ACP <=> H2O + 11-methyl-trans-dodec-2-enoyl-ACP in the cytosol. 11-methyl-3-hydroxy-dodecanoyl-ACP hydro-lyase (EC 4.2.1.0), encoded by peg__SBML_DOT__1639 [peg_._1639].
- NADH + H+ + 11-methyl-trans-dodec-2-enoyl-ACP => NADH_C21H27N7O14P2 + 11-methyl-dodecanoyl-ACP in the cytosol. 11-methyl-trans-dodec-2-enoyl-ACP:NAD+ oxidoreductase (A-specific) (EC 1.3.1.0), encoded by peg__SBML_DOT__2106 [peg_._2106].
- H+ + Malonyl-acyl-carrierprotein- + 11-methyl-dodecanoyl-ACP => CO2 + ACP + 13-methyl-3-oxo-tetra-decanoyl-ACP in the cytosol. 11-methyl-dodecanoyl-ACP:malonyl-[acyl-carrier-protein] C-acyltransferase (decarboxylating) (EC 2.3.1.0), encoded by peg__SBML_DOT__1579 [peg_._1579] and peg__SBML_DOT__1583 [peg_._1583].
- NADPH + H+ + 13-methyl-3-oxo-tetra-decanoyl-ACP <=> NADP + 13-methyl-3-hydroxy-tetra-decanoyl-ACP in the cytosol. 13-methyl-3-oxo-tetra-decanoyl-ACP:NADP+ oxidoreductase (EC 1.1.1.0), encoded by peg__SBML_DOT__1581 [peg_._1581].
- 13-methyl-3-hydroxy-tetra-decanoyl-ACP <=> H2O + 13-methyl-trans-tetra-dec-2-enoyl-ACP in the cytosol. 13-methyl-3-hydroxy-tetra-decanoyl-ACP hydro-lyase (EC 4.2.1.0), encoded by peg__SBML_DOT__1639 [peg_._1639].
- NADH + H+ + 13-methyl-trans-tetra-dec-2-enoyl-ACP => NADH_C21H27N7O14P2 + 13-methyl-tetra-decanoyl-ACP in the cytosol. 13-methyl-trans-tetra-dec-2-enoyl-ACP:NAD+ oxidoreductase (A-specific) (EC 1.3.1.0), encoded by peg__SBML_DOT__2106 [peg_._2106].
- H+ + Malonyl-acyl-carrierprotein- + 13-methyl-tetra-decanoyl-ACP => CO2 + ACP + 15-methyl-3-oxo-hexa-decanoyl-ACP in the cytosol. 13-methyl-tetra-decanoyl-ACP:malonyl-[acyl-carrier-protein] C-acyltransferase (decarboxylating) (EC 2.3.1.0), encoded by peg__SBML_DOT__1579 [peg_._1579] and peg__SBML_DOT__1583 [peg_._1583].
- NADPH + H+ + 15-methyl-3-oxo-hexa-decanoyl-ACP <=> NADP + 15-methyl-3-hydroxy-hexa-decanoyl-ACP in the cytosol. 15-methyl-3-oxo-hexa-decanoyl-ACP:NADP+ oxidoreductase (EC 1.1.1.0), encoded by peg__SBML_DOT__1581 [peg_._1581].
- 15-methyl-3-hydroxy-hexa-decanoyl-ACP <=> H2O + 15-methyl-trans-hexa-dec-2-enoyl-ACP in the cytosol. 15-methyl-3-hydroxy-hexa-decanoyl-ACP hydro-lyase (EC 4.2.1.0), encoded by peg__SBML_DOT__1639 [peg_._1639].
- NADH + H+ + 15-methyl-trans-hexa-dec-2-enoyl-ACP => NADH_C21H27N7O14P2 + 15-methyl-hexa-decanoyl-ACP in the cytosol. 15-methyl-trans-hexa-dec-2-enoyl-ACP:NAD+ oxidoreductase (A-specific) (EC 1.3.1.0), encoded by peg__SBML_DOT__2106 [peg_._2106].
- CTP + 1,2-dihexadec-9-enoyl-sn-glycerol 3-phosphate <=> PPi + CDP-1,2-dihexadec-9-enoylglycerol in the cytosol. CDP-diacylglycerol synthetase (n-C16:1) (EC 2.7.7.41), encoded by peg__SBML_DOT__1644 [peg_._1644].
- L-Serine + CDP-1,2-dihexadec-9-enoylglycerol => CMP + H+ + phosphatidylserine dihexadec-9-enoyl in the cytosol. Phosphatidylserine syntase (n-C16:1) (EC 2.7.8.8), encoded by peg__SBML_DOT__1269 [peg_._1269].
- 2 H+ + phosphatidylserine dihexadec-9-enoyl <=> CO2 + phosphatidylethanolamine dihexadec-9enoyl in the cytosol. Phosphatidylserine decarboxylase (n-C16:1) (EC 4.1.1.65), encoded by peg__SBML_DOT__1270 [peg_._1270].
- Glycerol-3-phosphate + CDP-1,2-dihexadec-9-enoylglycerol <=> CMP + Phosphatidylglycerophosphate dihexadec-9-enoyl in the cytosol. Phosphatidylglycerol synthase (n-C16:1) (EC 2.7.8.5), encoded by peg__SBML_DOT__2032 [peg_._2032].
- H2O + Phosphatidylglycerophosphate dihexadec-9-enoyl => Phosphate + H+ + Phosphatidylglycerol dihexadec-9-enoyl in the cytosol. phosphatidylglycerol phosphate phosphatase (n-C16:1) (EC 3.1.3.27), encoded by peg__SBML_DOT__2448 [peg_._2448].
- 2 Phosphatidylglycerol dihexadec-9-enoyl <=> Glycerol + cardiolipin tetrahexadec-9-enoyl in the cytosol. cardiolipin synthase (periplasmic, n-C16:1), no gene assigned.
- 2 Phosphatidylglycerol dihexadecanoyl <=> Glycerol + cardiolipin tetrahexadecanoyl in the cytosol. cardiolipin synthase (periplasmic, n-C16:0), no gene assigned.
- H2O + Glycerophosphoglycerol <=> Glycerol-3-phosphate + Glycerol in the cytosol. Glycerophosphodiester phosphodiesterase (Glycerophosphoglycerol) (EC 3.1.4.46), encoded by peg__SBML_DOT__357 [peg_._357].
- Glycerol-3-phosphate + CDP-1,2-dihexadecanoylglycerol <=> CMP + Phosphatidylglycerophosphate dihexadecanoyl in the cytosol. Phosphatidylglycerol synthase (n-C16:0) (EC 2.7.8.5), encoded by peg__SBML_DOT__2032 [peg_._2032].
- H2O + Phosphatidylglycerophosphate dihexadecanoyl => Phosphate + H+ + Phosphatidylglycerol dihexadecanoyl in the cytosol. phosphatidylglycerol phosphate phosphatase (n-C16:0) (EC 3.1.3.27), encoded by peg__SBML_DOT__2448 [peg_._2448].
- Glycerol-3-phosphate + Palmitoyl-ACP => ACP + 1-hexadecanoyl-sn-glycerol 3-phosphate in the cytosol. glycerol-3-phosphate acyltransferase (C16:0) (EC 2.3.1.15), encoded by peg__SBML_DOT__1578 [peg_._1578] and peg__SBML_DOT__217 [peg_._217].
- Palmitoyl-CoA + 1-hexadecanoyl-sn-glycerol 3-phosphate => CoA + 1,2-dihexadecanoyl-sn-glycerol 3-phosphate in the cytosol. palmitoyl-1-acylglycerol-3-phosphate O-acyltransferase (EC 2.3.1.51), no gene assigned.
- CTP + 1,2-dihexadecanoyl-sn-glycerol 3-phosphate <=> PPi + CDP-1,2-dihexadecanoylglycerol in the cytosol. CDP-diacylglycerol synthetase (n-C16:0) (EC 2.7.7.41), encoded by peg__SBML_DOT__1644 [peg_._1644].
- L-Serine + CDP-1,2-dihexadecanoylglycerol => CMP + H+ + phosphatidylserine dihexadecanoyl in the cytosol. Phosphatidylserine syntase (n-C16:0) (EC 2.7.8.8), encoded by peg__SBML_DOT__1269 [peg_._1269].
- 2 H+ + phosphatidylserine dihexadecanoyl <=> CO2 + phosphatidylethanolamine dihexadecanoyl in the cytosol. Phosphatidylserine decarboxylase (n-C16:0) (EC 4.1.1.65), encoded by peg__SBML_DOT__1270 [peg_._1270].
- Glycerol-3-phosphate + Octadecenoyl-ACP => ACP + 1-octadec-11-enoyl-sn-glycerol 3-phosphate in the cytosol. glycerol-3-phosphate acyltransferase (C18:1) (EC 2.3.1.15), encoded by peg__SBML_DOT__1578 [peg_._1578] and peg__SBML_DOT__217 [peg_._217].
- Glycerol-3-phosphate + CDP-1,2-ditetradec-7-enoylglycerol <=> CMP + Phosphatidylglycerophosphate ditetradec-7-enoyl in the cytosol. Phosphatidylglycerol synthase (n-C14:1) (EC 2.7.8.5), encoded by peg__SBML_DOT__2032 [peg_._2032].
- H2O + Phosphatidylglycerophosphate ditetradec-7-enoyl => Phosphate + H+ + Phosphatidylglycerol ditetradec-7-enoyl in the cytosol. phosphatidylglycerol phosphate phosphatase (n-C14:1) (EC 3.1.3.27), encoded by peg__SBML_DOT__2448 [peg_._2448].
- Glycerol-3-phosphate + Menaquinone 8 => Glycerone-phosphate + Menaquinol 8 in the cytosol. glycerol-3-phosphate dehydrogenase (menaquinone-8) (EC 1.1.99.5), encoded by peg__SBML_DOT__356 [peg_._356].
- Glycerol-3-phosphate + CDP-1,2-diisopentadecanoylglycerol <=> CMP + Diisopentadecanoylphosphatidylglycerophosphate in the cytosol. isopentadecanoyl-CDPdiacylglycerol:sn-glycerol-3-phosphate 3-phosphatidyltransferase (EC 2.7.8.5), encoded by peg__SBML_DOT__2032 [peg_._2032].
- H2O + Diisopentadecanoylphosphatidylglycerophosphate => Phosphate + H+ + Diisopentadecanoylphosphatidylglycerol in the cytosol. isopentadecanoyl-Phosphatidylglycerophosphate phosphohydrolase (EC 3.1.3.27), encoded by peg__SBML_DOT__2448 [peg_._2448].
- Glycerol-3-phosphate + Hexadecenoyl-ACP => ACP + 1-hexadec-9-enoyl-sn-glycerol 3-phosphate in the cytosol. glycerol-3-phosphate acyltransferase (C16:1) (EC 2.3.1.15), encoded by peg__SBML_DOT__1578 [peg_._1578] and peg__SBML_DOT__217 [peg_._217].
- Glycerol-3-phosphate + CDP-1,2-diisotetradecanoylglycerol <=> CMP + Diisotetradecanoylphosphatidylglycerophosphate in the cytosol. isotetradecanoyl-CDPdiacylglycerol:sn-glycerol-3-phosphate 3-phosphatidyltransferase (EC 2.7.8.5), encoded by peg__SBML_DOT__2032 [peg_._2032].
- H2O + Diisotetradecanoylphosphatidylglycerophosphate => Phosphate + H+ + Diisotetradecanoylphosphatidylglycerol in the cytosol. isotetradecanoyl-Phosphatidylglycerophosphate phosphohydrolase (EC 3.1.3.27), encoded by peg__SBML_DOT__2448 [peg_._2448].
- Glycerol-3-phosphate + CDP-1,2-didodecanoylglycerol <=> CMP + Phosphatidylglycerophosphate didodecanoyl in the cytosol. Phosphatidylglycerol synthase (n-C12:0) (EC 2.7.8.5), encoded by peg__SBML_DOT__2032 [peg_._2032].
- H2O + Phosphatidylglycerophosphate didodecanoyl => Phosphate + H+ + Phosphatidylglycerol didodecanoyl in the cytosol. phosphatidylglycerol phosphate phosphatase (n-C14:0) (EC 3.1.3.27), encoded by peg__SBML_DOT__2448 [peg_._2448].
- Glycerol-3-phosphate + CDP-1,2-diisohexadecanoylglycerol <=> CMP + Diisohexadecanoylphosphatidylglycerophosphate in the cytosol. isohexadecanoyl-CDPdiacylglycerol:sn-glycerol-3-phosphate 3-phosphatidyltransferase (EC 2.7.8.5), encoded by peg__SBML_DOT__2032 [peg_._2032].
- H2O + Diisohexadecanoylphosphatidylglycerophosphate => Phosphate + H+ + Diisohexadecanoylphosphatidylglycerol in the cytosol. isohexadecanoyl-Phosphatidylglycerophosphate phosphohydrolase (EC 3.1.3.27), encoded by peg__SBML_DOT__2448 [peg_._2448].
- Glycerol-3-phosphate + CDP-1,2-ditetradecanoylglycerol <=> CMP + Phosphatidylglycerophosphate ditetradecanoyl in the cytosol. Phosphatidylglycerol synthase (n-C14:0) (EC 2.7.8.5), encoded by peg__SBML_DOT__2032 [peg_._2032].
- H2O + Phosphatidylglycerophosphate ditetradecanoyl => Phosphate + H+ + Phosphatidylglycerol ditetradecanoyl in the cytosol. phosphatidylglycerol phosphate phosphatase (n-C14:0) (EC 3.1.3.27), encoded by peg__SBML_DOT__2448 [peg_._2448].
- Glycerol-3-phosphate + CDP-1,2-dioctadec-11-enoylglycerol <=> CMP + Phosphatidylglycerophosphate dioctadec-11-enoyl in the cytosol. Phosphatidylglycerol synthase (n-C18:1) (EC 2.7.8.5), encoded by peg__SBML_DOT__2032 [peg_._2032].
- H2O + Phosphatidylglycerophosphate dioctadec-11-enoyl => Phosphate + H+ + Phosphatidylglycerol dioctadec-11-enoyl in the cytosol. phosphatidylglycerol phosphate phosphatase (n-C18:1) (EC 3.1.3.27), encoded by peg__SBML_DOT__2448 [peg_._2448].
- Glycerol-3-phosphate + CDP-1,2-dianteisopentadecanoylglycerol <=> CMP + Dianteisopentadecanoylphosphatidylglycerophosphate in the cytosol. anteisopentadecanoyl-CDPdiacylglycerol:sn-glycerol-3-phosphate 3-phosphatidyltransferase (EC 2.7.8.5), encoded by peg__SBML_DOT__2032 [peg_._2032].
- H2O + Dianteisopentadecanoylphosphatidylglycerophosphate => Phosphate + H+ + Dianteisopentadecanoylphosphatidylglycerol in the cytosol. anteisopentadecanoyl-Phosphatidylglycerophosphate phosphohydrolase (EC 3.1.3.27), encoded by peg__SBML_DOT__2448 [peg_._2448].
- Glycerol-3-phosphate + Myristoyl-ACP => ACP + 1-tetradecanoyl-sn-glycerol 3-phosphate in the cytosol. glycerol-3-phosphate acyltransferase (C14:0) (EC 2.3.1.15), encoded by peg__SBML_DOT__1578 [peg_._1578] and peg__SBML_DOT__217 [peg_._217].
- Glycerol-3-phosphate + Octadecanoyl-ACP => ACP + 1-octadecanoyl-sn-glycerol 3-phosphate in the cytosol. glycerol-3-phosphate acyltransferase (C18:0) (EC 2.3.1.15), encoded by peg__SBML_DOT__1578 [peg_._1578] and peg__SBML_DOT__217 [peg_._217].
- Glycerol-3-phosphate + Palmitoyl-CoA => CoA + 1-hexadecanoyl-sn-glycerol 3-phosphate in the cytosol. palmitoyl-glycerol-3-phosphate O-acyltransferase (EC 2.3.1.15), encoded by peg__SBML_DOT__1578 [peg_._1578] and peg__SBML_DOT__217 [peg_._217].
- Glycerol-3-phosphate + Dodecanoyl-ACP => ACP + 1-dodecanoyl-sn-glycerol 3-phosphate in the cytosol. glycerol-3-phosphate acyltransferase (C12:0) (EC 2.3.1.15), encoded by peg__SBML_DOT__1578 [peg_._1578] and peg__SBML_DOT__217 [peg_._217].
- Glycerol-3-phosphate + Tetradecenoyl-ACP => ACP + 1-tetradec-7-enoyl-sn-glycerol 3-phosphate in the cytosol. glycerol-3-phosphate acyltransferase (C14:1) (EC 2.3.1.15), encoded by peg__SBML_DOT__1578 [peg_._1578] and peg__SBML_DOT__217 [peg_._217].
- H2O + gly-asn-L <=> Glycine + L-Asparagine in the cytosol. aminopeptidase, encoded by peg__SBML_DOT__263 [peg_._263] or peg__SBML_DOT__427 [peg_._427] or peg__SBML_DOT__609 [peg_._609].
- H2O + Gly-Gln <=> Glycine + L-Glutamine in the cytosol. aminopeptidase (EC 3.4.13.18), encoded by peg__SBML_DOT__263 [peg_._263] or peg__SBML_DOT__427 [peg_._427] or peg__SBML_DOT__609 [peg_._609].
- H2O + L-alanylglycine <=> Glycine + L-Alanine in the cytosol. aminopeptidase (EC 3.4.13.18), encoded by peg__SBML_DOT__263 [peg_._263] or peg__SBML_DOT__427 [peg_._427] or peg__SBML_DOT__609 [peg_._609].
- H2O + gly-glu-L <=> L-Glutamate + Glycine in the cytosol. aminopeptidase, encoded by peg__SBML_DOT__263 [peg_._263] or peg__SBML_DOT__427 [peg_._427] or peg__SBML_DOT__609 [peg_._609].
- ATP + L-Glutamate + 10-Formyltetrahydrofolate => ADP + Phosphate + H+ + 10-Formyl-THF-L-glutamate in the cytosol. 10-Formyltetrahydrofolate:L-glutamate ligase (ADP-forming) (EC 6.3.2.12, 6.3.2.17), encoded by peg__SBML_DOT__674 [peg_._674].
- 2-Oxoglutarate + 4-Hydroxy-L-glutamate <=> L-Glutamate + 4-Hydroxy-2-oxoglutarate in the cytosol. 4-Hydroxy-L-glutamate:2-oxoglutarate aminotransferase (EC 2.6.1.23), encoded by peg__SBML_DOT__759 [peg_._759].
- H2O + ala-L-glu-L <=> L-Glutamate + L-Alanine in the cytosol. aminopeptidase, encoded by peg__SBML_DOT__263 [peg_._263] or peg__SBML_DOT__427 [peg_._427] or peg__SBML_DOT__609 [peg_._609].
- L-Glutamate + H+ + L-3-Cyanoalanine => H2O + CO2 + gamma-Glutamyl-3-aminopropiononitrile in the cytosol. (5-Glutamyl)-peptide:amino-acid 5-glutamyltransferase (EC 2.3.2.2), encoded by peg__SBML_DOT__1279 [peg_._1279].
- H2O + ala-L-asp-L <=> L-Alanine + L-Aspartate in the cytosol. aminopeptidase (EC 3.4.13.18), encoded by peg__SBML_DOT__263 [peg_._263] or peg__SBML_DOT__427 [peg_._427] or peg__SBML_DOT__609 [peg_._609].
- H2O + Ala-Gln <=> L-Alanine + L-Glutamine in the cytosol. aminopeptidase (EC 3.4.13.18), encoded by peg__SBML_DOT__263 [peg_._263] or peg__SBML_DOT__427 [peg_._427] or peg__SBML_DOT__609 [peg_._609].
- H2O + Ala-His <=> L-Alanine + L-Histidine in the cytosol. aminopeptidase (EC 3.4.13.18), encoded by peg__SBML_DOT__263 [peg_._263] or peg__SBML_DOT__427 [peg_._427] or peg__SBML_DOT__609 [peg_._609].
- H2O + Ala-Leu <=> L-Alanine + L-Leucine in the cytosol. aminopeptidase (EC 3.4.13.18), encoded by peg__SBML_DOT__263 [peg_._263] or peg__SBML_DOT__427 [peg_._427] or peg__SBML_DOT__609 [peg_._609].
- H2O + ala-L-Thr-L <=> L-Alanine + L-Threonine in the cytosol. aminopeptidase, encoded by peg__SBML_DOT__263 [peg_._263] or peg__SBML_DOT__427 [peg_._427] or peg__SBML_DOT__609 [peg_._609].
- H2O + H+ + met-L-ala-L <=> L-Alanine + L-Methionine in the cytosol. aminopeptidase, encoded by peg__SBML_DOT__263 [peg_._263] or peg__SBML_DOT__427 [peg_._427] or peg__SBML_DOT__609 [peg_._609].
- H2O + Gly-Met <=> Glycine + L-Methionine in the cytosol. aminopeptidase (EC 3.4.13.18), encoded by peg__SBML_DOT__263 [peg_._263] or peg__SBML_DOT__427 [peg_._427] or peg__SBML_DOT__609 [peg_._609].
- H2O + Gly-Cys <=> Glycine + L-Cysteine in the cytosol. Gly-Cys aminopeptidase (EC 3.4.11.2), encoded by peg__SBML_DOT__263 [peg_._263] or peg__SBML_DOT__427 [peg_._427] or peg__SBML_DOT__609 [peg_._609].
- H2O + Gly-Leu <=> Glycine + L-Leucine in the cytosol. Gly-Leu aminopeptidase (EC 3.4.11.2), encoded by peg__SBML_DOT__263 [peg_._263] or peg__SBML_DOT__427 [peg_._427] or peg__SBML_DOT__609 [peg_._609].
- H2O + gly-asp-L <=> Glycine + L-Aspartate in the cytosol. aminopeptidase (EC 3.4.13.18), encoded by peg__SBML_DOT__263 [peg_._263] or peg__SBML_DOT__427 [peg_._427] or peg__SBML_DOT__609 [peg_._609].
- H2O + Gly-Phe <=> Glycine + L-Phenylalanine in the cytosol. Gly-Phe aminopeptidase (EC 3.4.11.2), encoded by peg__SBML_DOT__263 [peg_._263] or peg__SBML_DOT__427 [peg_._427] or peg__SBML_DOT__609 [peg_._609].
- H2O + Gly-Tyr <=> Glycine + L-Tyrosine in the cytosol. Gly-Try aminopeptidase (EC 3.4.11.2), encoded by peg__SBML_DOT__263 [peg_._263] or peg__SBML_DOT__427 [peg_._427] or peg__SBML_DOT__609 [peg_._609].
- ATP + L-Tyrosine + L-Cysteine + 1-deoxy-D-xylulose5-phosphate => H2O + CO2 + PPi + AMP + L-Alanine + 4-Methyl-5--2-phosphoethyl-thiazole + 4-Hydroxy-benzylalcohol in the cytosol. thiazole phosphate synthesis, encoded by (peg__SBML_DOT__1387 [peg_._1387] and peg__SBML_DOT__2249 [peg_._2249] and peg__SBML_DOT__272 [peg_._272] and peg__SBML_DOT__273 [peg_._273]) or (peg__SBML_DOT__167 [peg_._167] and peg__SBML_DOT__2249 [peg_._2249] and peg__SBML_DOT__272 [peg_._272] and peg__SBML_DOT__273 [peg_._273]) or (peg__SBML_DOT__2249 [peg_._2249] and peg__SBML_DOT__272 [peg_._272] and peg__SBML_DOT__273 [peg_._273] and peg__SBML_DOT__556 [peg_._556]).
- 24 UDP-N-acetylglucosamine + Isopentadecanoyllipoteichoic acid (n=24), linked, unsubstituted <=> 24 UDP + Isopentadecanoyllipoteichoic acid (n=24), linked, N-acetyl-D-glucosamine in the cytosol. isopentadecanoyl-lipoteichoic acid synthesis (n=24), linked, N-acetylglucosamine substituted (EC 2.7.8.-), encoded by peg__SBML_DOT__2180 [peg_._2180].
- 24 UDP-N-acetylglucosamine + Isotetradecanoyllipoteichoic acid (n=24), linked, unsubstituted <=> 24 UDP + Isotetradecanoyllipoteichoic acid (n=24), linked, N-acetyl-D-glucosamine in the cytosol. isotetradecanoyl-lipoteichoic acid synthesis (n=24), linked, N-acetylglucosamine substituted (EC 2.7.8.-), encoded by peg__SBML_DOT__2180 [peg_._2180].
- CTP + 1,2-diisotetradecanoyl-sn-glycerol 3-phosphate <=> PPi + CDP-1,2-diisotetradecanoylglycerol in the cytosol. isotetradecanoyl-phosphatidate cytidylyltransferase (EC 2.7.7.41), encoded by peg__SBML_DOT__1644 [peg_._1644].
- L-Serine + CDP-1,2-diisotetradecanoylglycerol => CMP + H+ + Diisotetradecanoylphosphatidylserine in the cytosol. isotetradecanoyl-CDPdiacylglycerol-serine O-phosphatidyltransferase (EC 2.7.8.8), encoded by peg__SBML_DOT__1269 [peg_._1269].
- 2 H+ + Diisotetradecanoylphosphatidylserine <=> CO2 + Diisotetradecanoylphosphatidylethanolamine in the cytosol. isotetradecanoyl-phosphatidylserine decarboxylase (EC 4.1.1.65), encoded by peg__SBML_DOT__1270 [peg_._1270].
- 4a-Hydroxytetrahydrobiopterin <=> H2O + Dihydrobiopterin in the cytosol. 4a-hydroxytetrahydrobiopterin hydro-lyase (EC 4.2.1.96), encoded by peg__SBML_DOT__77 [peg_._77].
- AMP + H+ + Triphosphate <=> ADP + PPi in the cytosol. adenylate kinase (Inorganic triphosphate), encoded by peg__SBML_DOT__1854 [peg_._1854].
- NADH + H+ + (2E)-Decenoyl-CoA => NADH_C21H27N7O14P2 + Decanoyl-CoA in the cytosol. acyl-CoA dehydrogenase (decanoyl-CoA), encoded by peg__SBML_DOT__1487 [peg_._1487].
- 24 UDP-N-acetylglucosamine + Anteisoheptadecanoyllipoteichoic acid (n=24), linked, unsubstituted <=> 24 UDP + Anteisoheptadecanoyllipoteichoic acid (n=24), linked, N-acetyl-D-glucosamine in the cytosol. anteisoheptadecanoyl-lipoteichoic acid synthesis (n=24), linked, N-acetylglucosamine substituted (EC 2.7.8.-), encoded by peg__SBML_DOT__2180 [peg_._2180].
- H2O2 + trdrd => 2 H2O + trdox in the cytosol. hydrogen peroxide reductase (thioredoxin) (EC 1.11.1.-), encoded by peg__SBML_DOT__1006 [peg_._1006] or peg__SBML_DOT__2284 [peg_._2284].
- H2O + AIR <=> 0.5 O2 + Phosphate + 2 H+ + Glycolaldehyde + Toxopyrimidine in the cytosol. 4-amino-5-hydroxymethyl-2-methylpyrimidine synthetase, encoded by peg__SBML_DOT__38 [peg_._38].
- ATP + NH3 + Undecaprenyl-diphospho-N-acetylmuramoyl--N-acetylglucosamine-L-ala-D-glu-meso-2-6-diaminopimeloyl-D-ala-D-ala => ADP + Phosphate + H+ + Undecaprenyl-diphospho-N-acetylmuramoyl-(N-acetylglucosamine)-L-alanyl-D-glutaminyl-meso-2,6-diaminopimeloyl-D-alanyl-D-alanine in the cytosol. Undecaprenyl-diphospho-N-acetylmuramoyl-(N-acetylglucosamine)- (EC 6.3.1.2), encoded by peg__SBML_DOT__488 [peg_._488].
- ATP + CoA + H+ + fa3 => PPi + AMP + fa3coa in the cytosol. FACOAL150(ISO) (EC 6.2.1.3), encoded by peg__SBML_DOT__1083 [peg_._1083] or peg__SBML_DOT__1488 [peg_._1488] or peg__SBML_DOT__1591 [peg_._1591] or peg__SBML_DOT__2136 [peg_._2136].
- 24 UDP-N-acetylglucosamine + Myristoyllipoteichoic acid (n=24), linked, unsubstituted <=> 24 UDP + Myristoyllipoteichoic acid (n=24), linked, N-acetyl-D-glucosamine in the cytosol. myristoyl-lipoteichoic acid synthesis (n=24), linked, N-acetylglucosamine substituted (EC 2.7.8.-), encoded by peg__SBML_DOT__2180 [peg_._2180].
- 24 UDP-N-acetylglucosamine + Palmitoyllipoteichoic acid (n=24), linked, unsubstituted <=> 24 UDP + Palmitoyllipoteichoic acid (n=24), linked, N-acetyl-D-glucosamine in the cytosol. palmitoyl-lipoteichoic acid synthesis (n=24), linked, N-acetylglucosamine substituted (EC 2.7.8.-), encoded by peg__SBML_DOT__2180 [peg_._2180].
- CTP + 1,2-diisopentadecanoyl-sn-glycerol 3-phosphate <=> PPi + CDP-1,2-diisopentadecanoylglycerol in the cytosol. isopentadecanoyl-phosphatidate cytidylyltransferase (EC 2.7.7.41), encoded by peg__SBML_DOT__1644 [peg_._1644].
- L-Serine + CDP-1,2-diisopentadecanoylglycerol => CMP + H+ + Diisopentadecanoylphosphatidylserine in the cytosol. isopentadecanoyl-CDPdiacylglycerol-serine O-phosphatidyltransferase (EC 2.7.8.8), encoded by peg__SBML_DOT__1269 [peg_._1269].
- 2 H+ + Diisopentadecanoylphosphatidylserine <=> CO2 + Diisopentadecanoylphosphatidylethanolamine in the cytosol. isopentadecanoyl-phosphatidylserine decarboxylase (EC 4.1.1.65), encoded by peg__SBML_DOT__1270 [peg_._1270].
- ATP + CoA + H+ + fa4 => PPi + AMP + fa4coa in the cytosol. FACOAL150(anteiso) (EC 6.2.1.3), encoded by peg__SBML_DOT__1083 [peg_._1083] or peg__SBML_DOT__1488 [peg_._1488] or peg__SBML_DOT__1591 [peg_._1591] or peg__SBML_DOT__2136 [peg_._2136].
- ATP + CoA + H+ + fa6 => PPi + AMP + fa6coa in the cytosol. FACOAL160(ISO) (EC 6.2.1.3), encoded by peg__SBML_DOT__1083 [peg_._1083] or peg__SBML_DOT__1488 [peg_._1488] or peg__SBML_DOT__1591 [peg_._1591] or peg__SBML_DOT__2136 [peg_._2136].
- CTP + 1,2-dianteisopentadecanoyl-sn-glycerol 3-phosphate <=> PPi + CDP-1,2-dianteisopentadecanoylglycerol in the cytosol. anteisopentadecanoyl-phosphatidate cytidylyltransferase (EC 2.7.7.41), encoded by peg__SBML_DOT__1644 [peg_._1644].
- L-Serine + CDP-1,2-dianteisopentadecanoylglycerol => CMP + H+ + Dianteisopentadecanoylphosphatidylserine in the cytosol. anteisopentadecanoyl-CDPdiacylglycerol-serine O-phosphatidyltransferase (EC 2.7.8.8), encoded by peg__SBML_DOT__1269 [peg_._1269].
- 2 H+ + Dianteisopentadecanoylphosphatidylserine <=> CO2 + Dianteisopentadecanoylphosphatidylethanolamine in the cytosol. anteisopentadecanoyl-phosphatidylserine decarboxylase (EC 4.1.1.65), encoded by peg__SBML_DOT__1270 [peg_._1270].
- 24 UDP-N-acetylglucosamine + Stearoyllipoteichoic acid (n=24), linked, unsubstituted <=> 24 UDP + Stearoyllipoteichoic acid (n=24), linked, N-acetyl-D-glucosamine in the cytosol. stearoyl-lipoteichoic acid synthesis (n=24), linked, N-acetylglucosamine substituted (EC 2.7.8.-), encoded by peg__SBML_DOT__2180 [peg_._2180].
- dATP + GMP <=> GDP + dADP in the cytosol. guanylate kinase (GMP:dATP), encoded by peg__SBML_DOT__2155 [peg_._2155].
- 24 UDP-N-acetylglucosamine + Isohexadecanoyllipoteichoic acid (n=24), linked, unsubstituted <=> 24 UDP + Isohexadecanoyllipoteichoic acid (n=24), linked, N-acetyl-D-glucosamine in the cytosol. isohexadecanoyl-lipoteichoic acid synthesis (n=24), linked, N-acetylglucosamine substituted (EC 2.7.8.-), encoded by peg__SBML_DOT__2180 [peg_._2180].
- O2 + 2-Octaprenyl-6-methoxyphenol => H2O + 2-Octaprenyl-6-methoxy-1,4-benzoquinone in the cytosol. 2-octaprenyl-6-methoxyphenol hydroxylase, encoded by peg__SBML_DOT__846 [peg_._846].
- CTP + 1,2-dioctadec-11-enoyl-sn-glycerol 3-phosphate <=> PPi + CDP-1,2-dioctadec-11-enoylglycerol in the cytosol. CDP-diacylglycerol synthetase (n-C18:1) (EC 2.7.7.41), encoded by peg__SBML_DOT__1644 [peg_._1644].
- L-Serine + CDP-1,2-dioctadec-11-enoylglycerol => CMP + H+ + phosphatidylserine dioctadec-11-enoyl in the cytosol. Phosphatidylserine syntase (n-C18:1) (EC 2.7.8.8), encoded by peg__SBML_DOT__1269 [peg_._1269].
- 2 H+ + phosphatidylserine dioctadec-11-enoyl <=> CO2 + phosphatidylethanolamine dioctadec-11-enoyl in the cytosol. Phosphatidylserine decarboxylase (n-C18:1) (EC 4.1.1.65), encoded by peg__SBML_DOT__1270 [peg_._1270].
- Isopentenyldiphosphate + pendp => PPi + all-trans-Hexaprenyl diphosphate in the cytosol. PPTT (EC 2.5.1.-, 2.5.1.33), encoded by peg__SBML_DOT__1116 [peg_._1116] or peg__SBML_DOT__1836 [peg_._1836].
- Isopentenyldiphosphate + all-trans-Hexaprenyl diphosphate => PPi + all-trans-Heptaprenyl diphosphate in the cytosol. trans-hexaprenyltranstransferase (EC 2.5.1.-, 2.5.1.30), encoded by peg__SBML_DOT__1116 [peg_._1116] or peg__SBML_DOT__1836 [peg_._1836].
- Isopentenyldiphosphate + all-trans-Heptaprenyl diphosphate => PPi + Farnesylfarnesylgeraniol in the cytosol. rxn12008 (EC 2.5.1.-), encoded by peg__SBML_DOT__1116 [peg_._1116] or peg__SBML_DOT__1836 [peg_._1836].
- NADH + H+ + (2E)-Hexadecenoyl-CoA => NADH_C21H27N7O14P2 + Palmitoyl-CoA in the cytosol. acyl-CoA dehydrogenase (hexadecanoyl-CoA), encoded by peg__SBML_DOT__1487 [peg_._1487].
- 24 UDP-N-acetylglucosamine + Anteisopentadecanoyllipoteichoic acid (n=24), linked, unsubstituted <=> 24 UDP + Anteisopentadecanoyllipoteichoic acid (n=24), linked, N-acetyl-D-glucosamine in the cytosol. anteisopentadecanoyl-lipoteichoic acid synthesis (n=24), linked, N-acetylglucosamine substituted (EC 2.7.8.-), encoded by peg__SBML_DOT__2180 [peg_._2180].
- ATP + CoA + H+ + fa1 => PPi + AMP + fa1coa in the cytosol. FACOAL140(ISO) (EC 6.2.1.3), encoded by peg__SBML_DOT__1083 [peg_._1083] or peg__SBML_DOT__1488 [peg_._1488] or peg__SBML_DOT__1591 [peg_._1591] or peg__SBML_DOT__2136 [peg_._2136].
- ATP + CoA + H+ + octadecenoate => PPi + AMP + Octadecenoyl-CoA in the cytosol. fatty-acid--CoA ligase (octadecenoate), encoded by peg__SBML_DOT__1083 [peg_._1083] or peg__SBML_DOT__1488 [peg_._1488] or peg__SBML_DOT__1591 [peg_._1591] or peg__SBML_DOT__2136 [peg_._2136].
- ALCTT <=> 2-Oxo-3-hydroxyisovalerate in the cytosol. 2-Acetolactate methylmutase (EC 5.4.99.3), encoded by peg__SBML_DOT__1271 [peg_._1271].
- NADH + H+ + (2E)-Dodecenoyl-CoA => NADH_C21H27N7O14P2 + Lauroyl-CoA in the cytosol. acyl-CoA dehydrogenase (dodecanoyl-CoA), encoded by peg__SBML_DOT__1487 [peg_._1487].
- CTP + 1,2-didodecanoyl-sn-glycerol 3-phosphate <=> PPi + CDP-1,2-didodecanoylglycerol in the cytosol. CDP-diacylglycerol synthetase (n-C12:0) (EC 2.7.7.41), encoded by peg__SBML_DOT__1644 [peg_._1644].
- L-Serine + CDP-1,2-didodecanoylglycerol => CMP + H+ + phosphatidylserine didodecanoyl in the cytosol. Phosphatidylserine syntase (n-C12:0) (EC 2.7.8.8), encoded by peg__SBML_DOT__1269 [peg_._1269].
- 2 H+ + phosphatidylserine didodecanoyl <=> CO2 + phosphatidylethanolamine didodecanoyl in the cytosol. Phosphatidylserine decarboxylase (n-C12:0) (EC 4.1.1.65), encoded by peg__SBML_DOT__1270 [peg_._1270].
- H+ + hexadecanoyl-acp + Malonyl-acyl-carrierprotein- => CO2 + ACP + 3-Oxooctodecanoyl-ACP in the cytosol. 3-Oxooctodecanoyl-ACP:malonyl-[acyl-carrier-protein] C-acyltransferase (decarboxylating) (EC 2.3.1.0), encoded by peg__SBML_DOT__1579 [peg_._1579] and peg__SBML_DOT__1583 [peg_._1583].
- NADPH + H+ + 3-Oxooctodecanoyl-ACP <=> NADP + 3-Hydroxyoctodecanoyl-ACP in the cytosol. 3-Hydroxyoctodecanoyl-ACP:NADP+ oxidoreductase (EC 1.1.1.0), encoded by peg__SBML_DOT__1581 [peg_._1581].
- 3-Hydroxyoctodecanoyl-ACP <=> H2O + trans-Octodec-2-enoyl-ACP in the cytosol. trans-Octodec-2-enoyl-ACP hydro-lyase (EC 4.2.1.0), encoded by peg__SBML_DOT__1639 [peg_._1639].
- NADH + H+ + trans-Octodec-2-enoyl-ACP => NADH_C21H27N7O14P2 + Octodecanoyl-ACP in the cytosol. trans-Octodec-2-enoyl-ACP:NAD+ oxidoreductase (A-specific) (EC 1.3.1.0), encoded by peg__SBML_DOT__2106 [peg_._2106].
- CTP + 1,2-ditetradecanoyl-sn-glycerol 3-phosphate <=> PPi + CDP-1,2-ditetradecanoylglycerol in the cytosol. CDP-diacylglycerol synthetase (n-C14:0) (EC 2.7.7.41), encoded by peg__SBML_DOT__1644 [peg_._1644].
- L-Serine + CDP-1,2-ditetradecanoylglycerol => CMP + H+ + phosphatidylserine ditetradecanoyl in the cytosol. Phosphatidylserine syntase (n-C14:0) (EC 2.7.8.8), encoded by peg__SBML_DOT__1269 [peg_._1269].
- 2 H+ + phosphatidylserine ditetradecanoyl <=> CO2 + phosphatidylethanolamine ditetradecanoyl in the cytosol. Phosphatidylserine decarboxylase (n-C14:0) (EC 4.1.1.65), encoded by peg__SBML_DOT__1270 [peg_._1270].
- H2O + gly-pro-L => Glycine + H+ + L-Proline in the cytosol. aminopeptidase, encoded by peg__SBML_DOT__263 [peg_._263] or peg__SBML_DOT__427 [peg_._427] or peg__SBML_DOT__609 [peg_._609].
- CTP + 1,2-diisohexadecanoyl-sn-glycerol 3-phosphate <=> PPi + CDP-1,2-diisohexadecanoylglycerol in the cytosol. isohexadecanoyl-phosphatidate cytidylyltransferase (EC 2.7.7.41), encoded by peg__SBML_DOT__1644 [peg_._1644].
- L-Serine + CDP-1,2-diisohexadecanoylglycerol => CMP + H+ + Diisohexadecanoylphosphatidylserine in the cytosol. isohexadecanoyl-CDPdiacylglycerol-serine O-phosphatidyltransferase (EC 2.7.8.8), encoded by peg__SBML_DOT__1269 [peg_._1269].
- 2 H+ + Diisohexadecanoylphosphatidylserine <=> CO2 + Diisohexadecanoylphosphatidylethanolamine in the cytosol. isohexadecanoyl-phosphatidylserine decarboxylase (EC 4.1.1.65), encoded by peg__SBML_DOT__1270 [peg_._1270].
- NADH + H+ + (2E)-Octenoyl-CoA => NADH_C21H27N7O14P2 + Octanoyl-CoA in the cytosol. acyl-CoA dehydrogenase (octanoyl-CoA), encoded by peg__SBML_DOT__1487 [peg_._1487].
- ATP + H2CO3 + AIR => ADP + Phosphate + H+ + 5'-Phosphoribosyl-4-carboxy-5-aminoimidazole in the cytosol. NCAIR synthetase and NCAIR mutase, encoded by peg__SBML_DOT__840 [peg_._840] and peg__SBML_DOT__841 [peg_._841].
- ATP + NH3 + Undecaprenyl-diphospho-N-acetylmuramoyl-(N-acetylglucosamine)-L-alanyl-D-glutamyl-L-lysyl-D-alanyl-D-alanine => ADP + Phosphate + H+ + Undecaprenyl-diphospho-N-acetylmuramoyl-(N-acetylglucosamine)-L-alanyl-D-glutaminyl-L-lysyl-D-alanyl-D-alanine in the cytosol. Undecaprenyl-diphospho-N-acetylmuramoyl-(N-acetylglucosamine)- (EC 6.3.1.2), encoded by peg__SBML_DOT__488 [peg_._488].
- CTP + 1,2-ditetradec-7-enoyl-sn-glycerol 3-phosphate <=> PPi + CDP-1,2-ditetradec-7-enoylglycerol in the cytosol. CDP-diacylglycerol synthetase (n-C14:1) (EC 2.7.7.41), encoded by peg__SBML_DOT__1644 [peg_._1644].
- L-Serine + CDP-1,2-ditetradec-7-enoylglycerol => CMP + H+ + phosphatidylserine ditetradec-7-enoyl in the cytosol. Phosphatidylserine syntase (n-C14:1) (EC 2.7.8.8), encoded by peg__SBML_DOT__1269 [peg_._1269].
- 2 H+ + phosphatidylserine ditetradec-7-enoyl <=> CO2 + phosphatidylethanolamine ditetradec-7-enoyl in the cytosol. Phosphatidylserine decarboxylase (n-C14:1) (EC 4.1.1.65), encoded by peg__SBML_DOT__1270 [peg_._1270].
- 24 UDP-N-acetylglucosamine + Isoheptadecanoyllipoteichoic acid (n=24), linked, unsubstituted <=> 24 UDP + Isoheptadecanoyllipoteichoic acid (n=24), linked, N-acetyl-D-glucosamine in the cytosol. isoheptadecanoyl-lipoteichoic acid synthesis (n=24), linked, N-acetylglucosamine substituted (EC 2.7.8.-), encoded by peg__SBML_DOT__2180 [peg_._2180].
- Citrate <=> Isocitrate in the cytosol. citrate hydro-lyase (EC 4.2.1.3), encoded by peg__SBML_DOT__974 [peg_._974].
- ATP + CoA + H+ + fa11 => PPi + AMP + fa11coa in the cytosol. FACOAL170(ISO) (EC 6.2.1.3), encoded by peg__SBML_DOT__1083 [peg_._1083] or peg__SBML_DOT__1488 [peg_._1488] or peg__SBML_DOT__1591 [peg_._1591] or peg__SBML_DOT__2136 [peg_._2136].
- NADH + H+ + (2E)-Tetradecenoyl-CoA => NADH_C21H27N7O14P2 + Myristoyl-CoA in the cytosol. acyl-CoA dehydrogenase (tetradecanoyl-CoA), encoded by peg__SBML_DOT__1487 [peg_._1487].
- GSH + Formaldehyde <=> hydroxymethylglutathione in the cytosol. Spontaneous Formaldehyde glutathione ligase, no gene assigned.
- 2 H+ + Nitrite + dinitrogen => H2O + dinitrogen + NO in the periplasm. Nitric oxide:Ferrocytochrome-c oxidoreductase (EC 1.7.2.1), encoded by peg__SBML_DOT__897 [peg_._897].
- 2 dinitrogen + Hydroxylamine + NO => H2O + 3 H+ + 2 dinitrogen + Nitrous oxide in the periplasm. cytochrome p460 N2O Production, encoded by peg__SBML_DOT__934 [peg_._934] and peg__SBML_DOT__1953 [peg_._1953] and peg__SBML_DOT__2235 [peg_._2235] and peg__SBML_DOT__1073 [peg_._1073].
- 2 NO => O2 + N2 in the periplasm. NO_Dismutase, no gene assigned. Closed in the default model.
- 4 dinitrogen + 2 Hydroxylamine => H2O + 8 H+ + 4 dinitrogen + Nitrous oxide in the periplasm. cytochrome p460 N2O Production, encoded by peg__SBML_DOT__934 [peg_._934] and peg__SBML_DOT__1953 [peg_._1953] and peg__SBML_DOT__2235 [peg_._2235] and peg__SBML_DOT__1073 [peg_._1073].
- NH3 + Hydroxylamine => H2O + Hydrazine in the periplasm. hydrazine hydrolase (EC 1.7.99.8, 3.-.-.-), no gene assigned. Closed in the default model.
- H+ + Nitrite + Hydroxylamine => 2 H2O + Nitrous oxide in the periplasm. CoDenitrification2, no gene assigned. Closed in the default model.
- NH3 + H+ + Nitrite => 2 H2O + N2 in the periplasm. CoDenitrification3, no gene assigned. Closed in the default model.
- FADH2 + Ubiquinone-8 => FAD + Ubiquinol-8 in the cytosol. succinate dehydrogenase, encoded by (peg__SBML_DOT__1015 [peg_._1015] and peg__SBML_DOT__1016 [peg_._1016]) or (peg__SBML_DOT__1015 [peg_._1015] and peg__SBML_DOT__1016 [peg_._1016] and peg__SBML_DOT__2265 [peg_._2265]).
- H2O + ATP => ADP + Phosphate in the cytosol. Maintenance, no gene assigned.
- =>. EX NO3 e, no gene assigned. Closed in the default model.
- =>. ubiquinol---cytochrome-c reductase (EC 1.10.2.2), no gene assigned. Closed in the default model.
- =>. ubiquinol---cytochrome-c reductase (EC 1.10.2.2), no gene assigned. Closed in the default model.
- =>. nitric oxide transport via diffusion (extracellular to periplasm), no gene assigned. Closed in the default model.
- =>. Nitrite:(acceptor) oxidoreductase (EC 1.7.99.4), no gene assigned. Closed in the default model.
- =>. Nitrite:(acceptor) oxidoreductase (EC 1.7.99.4), no gene assigned. Closed in the default model.
- =>. NAD(P) transhydrogenase (EC 1.6.1.1), no gene assigned. Closed in the default model.
- =>. Overall Balance, no gene assigned. Closed in the default model.
- NH3 <=> NH3 + H+ in the periplasm. NH4_e, no gene assigned.
- 13 NADPH + Acetyl-CoA + 19 H+ + 7 Malonyl-CoA => 6 H2O + 13 NADP + 8 CoA + 7 CO2 + hexadecenoate in the cytosol. b-ketoacyl synthetase (n-C16:1), no gene assigned.
- S-Dihydroorotate + Menaquinone 8 => Orotate + Menaquinol 8 in the cytosol. dihydroorotic acid (menaquinone-8) (EC 1.3.3.1), encoded by peg__SBML_DOT__2122 [peg_._2122].
- ATP + H2CO3 + Holo-[carboxylase] <=> ADP + Phosphate + H+ + Carboxybiotin-carboxyl-carrier protein in the cytosol. biotin-carboxyl-carrier-protein:carbon-dioxide ligase (ADP-forming) (EC 6.3.4.14), encoded by peg__SBML_DOT__633 [peg_._633].
- Acetyl-CoA + Carboxybiotin-carboxyl-carrier protein <=> Malonyl-CoA + Holo-[carboxylase] in the cytosol. Acetyl-CoA:carbon-dioxide ligase (ADP-forming) (EC 6.4.1.2), encoded by peg__SBML_DOT__673 [peg_._673] and peg__SBML_DOT__993 [peg_._993] and peg__SBML_DOT__632 [peg_._632] and peg__SBML_DOT__633 [peg_._633].
- S-Adenosyl-L-methionine + 2-Demethylmenaquinone 8 => S-Adenosyl-homocysteine + H+ + Menaquinone 8 in the cytosol. S-adenosylmethione:2-demethylmenaquinone methyltransferase, encoded by peg__SBML_DOT__1102 [peg_._1102].
- S-Adenosyl-homocysteine + H+ + 5-Methyltetrahydropteroyltri-L-glutamate <=> S-Adenosyl-L-methionine + Tetrahydropteroyltri-L-glutamate in the cytosol. Methyltransferase (EC 2.1.1.-), encoded by peg__SBML_DOT__1376 [peg_._1376].
- S-Adenosyl-L-methionine + S + Dethiobiotin => L-Methionine + H+ + BIOT + 5'-Deoxyadenosine in the cytosol. Biotin synthase (EC 2.8.1.6), encoded by peg__SBML_DOT__2196 [peg_._2196].
- 2 Cytochrome c3+ + Cytochrome c2+ => Cytochrome c3+ + 2 Cytochrome c2+ in the cytosol. Cytochrome Exchange1, no gene assigned.
- 2 H+ + 2 Cytochrome c2+ + Ubiquinone-8 => 2 Cytochrome c3+ + Ubiquinol-8 in the cytosol. Cytochrome Exchange3, no gene assigned.